output (mishakula-group/BioEMMA_article): Salmonella enterica serotype O:54 O antigen biosynthesis
Organism: an organism or community that the file does not name
4 reactions and 2 genes.

1. UDP-N-acetyl-D-glucosamine 2-epimerase (rxn00292_c0), EC 5.1.3.14
   H2O + UDP-N-acetylglucosamine -> UDP + N-Acetyl-D-mannosamine  (cytosol)

2. UDP-N-acetyl-D-glucosamine 2-epimerase (rxn00297_c0), EC 5.1.3.14
   UDP-N-acetylglucosamine <-> UDP-N-acetyl-D-mannosamine  (cytosol)
   Genes: BJKHBEAE_03061

3. N-acetyl-D-mannosamine N-acetylmannosaminohydrolase (rxn01953_c0), EC 5.1.3.14
   H2O + UDP-N-acetyl-D-mannosamine -> UDP + N-Acetyl-D-mannosamine  (cytosol)
   Genes: BJKHBEAE_03061

4. UDP-N-acetyl-D-glucosamine:undecaprenyl-phosphate N-acetyl-D-glucosamine phosphotransferase (rxn08040_c0), EC 2.7.8.33
   UDP-N-acetylglucosamine + Undecaprenylphosphate <-> UMP + Undecaprenyl diphospho N-acetyl-glucosamine  (cytosol)
   Genes: BJKHBEAE_03059

Genes: BJKHBEAE_03061, BJKHBEAE_03059